A KEGG organism pathway
Organism: Flavobacteriaceae bacterium UJ101 (Prokaryotes > Bacteria > Bacteroidota > unclassified Flavobacteriaceae)
Projected from a reference pathway through KEGG orthologs, so not all of it need apply to this organism.

Reactions
* 5-Oxopentanoate <=> Glutarate. 5-Oxopentanoate + NAD+ + H2O <=> Glutarate + NADH + H+ (R02401, EC 1.2.1.20). Catalysed by succinate-semialdehyde dehydrogenase / glutarate-semialdehyde dehydrogenase: astD (UJ101_00685).
* Glutaryl-CoA => Crotonoyl-CoA. Glutaryl-CoA + Electron-transferring flavoprotein <=> Crotonoyl-CoA + Reduced electron-transferring flavoprotein + CO2 (R02488, EC 1.3.8.6). Catalysed by glutaryl-CoA dehydrogenase: GCDH|gcdH (UJ101_00708).
* Acetoacetyl-CoA => Acetyl-CoA. 2 Acetyl-CoA <=> CoA + Acetoacetyl-CoA (R00238, EC 2.3.1.9). Catalysed by acetyl-CoA C-acetyltransferase: atoB (UJ101_01360).
* L-2-Aminoadipate 6-semialdehyde <=> L-2-Aminoadipate (R13037). Catalysed by L-aminoadipate-semialdehyde dehydrogenase: UJ101_00707.
* [Dihydrolipoyllysine-residue succinyltransferase] S-glutaryldihydrolipoyllysine => Glutaryl-CoA. Glutaryl-CoA + Enzyme N6-(dihydrolipoyl)lysine <=> CoA + [Dihydrolipoyllysine-residue succinyltransferase] S-glutaryldihydrolipoyllysine (R02571, EC 2.3.1.61). Catalysed by 2-oxoglutarate dehydrogenase E2 component (dihydrolipoamide succinyltransferase): DLST|sucB (UJ101_00427), UJ101_01869.
* Enzyme N6-(dihydrolipoyl)lysine => Enzyme N6-(lipoyl)lysine. Enzyme N6-(dihydrolipoyl)lysine + NAD+ <=> Enzyme N6-(lipoyl)lysine + NADH + H+ (R07618, EC 1.8.1.4). Catalysed by dihydrolipoyl dehydrogenase: DLD|lpd|pdhD (UJ101_00399), UJ101_02540.

This pathway is Lysine degradation - Flavobacteriaceae bacterium UJ101.
KEGG pathway fbu00310
Class: Metabolism > Amino acid metabolism
